AGORA2 Staphylococcus aureus subsp aureus N315: Reactions with no subsystem
Organism: Staphylococcus aureus subsp aureus N315
13 reactions and 19 genes.

1. ATP synthase (four protons for one ATP) (ATPS4), EC 3.6.3.14
   ADP [cytosol] + 4 H+ [extracellular space] + phosphate [cytosol] => ATP [cytosol] + H2O [cytosol] + 3 H+ [cytosol]
   Genes: SA_RS10975 and unknown gene and SA_RS10980 and unknown gene and SA_RS10970 and unknown genes and SA_RS10960 and SA_RS10965

2. cytochrome oxidase bd (ubiquinol-8: 2 protons) (CYTBD), EC 1.10.3.14
   2 H+ [cytosol] + 0.5 O2 [cytosol] + Ubiquinol-8 [cytosol] => H2O [cytosol] + 2 H+ [extracellular space] + Ubiquinone-8 [cytosol]
   Genes: 158879.11.1001.peg or 158879.11.1002.peg

3. hydrogenase (ubiquinone-8: 2 protons) (HYD1), EC 1.12.99.6
   Hydrogen [cytosol] + 2 H+ [cytosol] + Ubiquinone-8 [cytosol] => 2 H+ [extracellular space] + Ubiquinol-8 [cytosol]
   Genes: unknown genes and SA_RS05310 and unknown genes

4. NADH dehydrogenase (ubiquinone-8 ) (NADH5), EC 1.6.5.3
   H+ + NADH + Ubiquinone-8 => NAD+ + Ubiquinol-8  (cytosol)
   Genes: (SA_RS04560 or SA_RS04575) or SA_RS02350

5. Nitrate reductase (Ubiquinol-8) (NO3R1), EC 1.7.99.4
   2 H+ [cytosol] + Nitrate [cytosol] + Ubiquinol-8 [cytosol] => H2O [cytosol] + 2 H+ [extracellular space] + Nitrite [cytosol] + Ubiquinone-8 [cytosol]
   Genes: 158879.11.2367_3.peg or 158879.11.2368_4.peg or 158879.11.2369_2.peg or 158879.11.2370_1.peg

6. Cytochrome oxidase, proton pump (Menaquinol) (CYOmq), EC 1.10.3.12
   4 H+ [cytosol] + Menaquinol 8 [cytosol] + 0.5 O2 [cytosol] => H2O [cytosol] + 4 H+ [extracellular space] + Menaquinone 8 [cytosol]
   Genes: 158879.11.972_10.peg or 158879.11.973_9.peg or 158879.11.974_11.peg or 158879.11.975_12.peg

7. NADH dehydrogenase (menaquinone-8 & 0 protons) (NADH10), EC 1.6.5.3
   H+ + Menaquinone 8 + NADH => Menaquinol 8 + NAD+  (cytosol)
   Genes: (SA_RS04560 or SA_RS04575) or SA_RS02350

8. cytochrome oxidase bd (menaquinol-8: 2 protons) (CYTBD2), EC 1.10.3.12
   2 H+ [cytosol] + Menaquinol 8 [cytosol] + 0.5 O2 [cytosol] => H2O [cytosol] + 2 H+ [extracellular space] + Menaquinone 8 [cytosol]
   Genes: 158879.11.1001.peg or 158879.11.1002.peg

9. bio1
   0.0079397 10-Formyltetrahydrofolate + 0.0079397 2-Demethylmenaquinone 8 + 0.0079397 5-Methyltetrahydrofolate + 0.0079397 acyl carrier protein + 0.0018061 Peptidoglycan polymer (n subunits) + 0.0079397 Adenosylcobalamin + 0.0018061 Anteisoheptadecanoyllipoteichoic acid (n=24), linked, unsubstituted + 0.0018061 Anteisoheptadecanoyllipoteichoic acid (n=24), linked, N-acetyl-D-glucosamine + 0.0018061 Anteisoheptadecanoyllipoteichoic acid (n=24), linked, D-alanine substituted + 0.0018061 Anteisoheptadecanoyllipoteichoic acid (n=24), linked, glucose substituted + 0.26756 L-alanine + 0.0079397 S-Adenosyl-L-methionine + 0.1934 L-arginine + 0.14833 L-asparagine + 0.14833 L-aspartate + 41.2914 ATP + 0.0079397 calcium(2+) + 0.0079397 Chloride + 0.0085871 cardiolipin (tetraoctadecanoyl, n-C18:0) + 0.0085871 cardiolipin (14-methyl-hexadecanoyl, anteiso-C17) + 0.0085871 cardiolipin (15-methyl-hexadecanoyl, iso-C17) + 0.0079397 CoA + 0.0079397 Co2+ + 0.026124 CTP + 0.0079397 Cu2+ + 0.056954 L-cysteine + 0.018062 dATP + 0.008816 dCTP + 0.008816 dGTP + DNA replication + 0.018062 dTTP + 0.0079397 FAD + 0.0079397 Fe2+ + 0.0079397 Fe3+ + 0.261 L-glutamine + 0.261 L-glutamate + 0.40933 Glycine + 0.0018061 glycerol teichoic acid (n=45), linked, unsubstituted + 0.0018061 glycerol teichoic acid (n=45), linked, D-ala substituted + 0.0018061 glycerol teichoic acid (n=45), linked, glucose substituted + 0.0079397 Reduced glutathione + 0.042403 GTP + 41.257 H+ + 0.081948 L-histidine + 0.0018061 Isoheptadecanoyllipoteichoic acid (n=24), linked, unsubstituted + 0.0018061 Isoheptadecanoyllipoteichoic acid (n=24), linked, N-acetyl-D-glucosamine + 0.0018061 Isoheptadecanoyllipoteichoic acid (n=24), linked, D-alanine substituted + 0.0018061 Isoheptadecanoyllipoteichoic acid (n=24), linked, glucose substituted + 0.27043 L-isoleucine + 0.0079397 potassium + 0.34746 L-leucine + 0.3237 L-lysine + 0.1135 L-methionine + 0.0079397 magnesium + 0.0079397 Mn2+ + 0.0079397 Menaquinone 8 + 0.0079397 NAD+ + 0.0079397 NADP+ + 0.0085871 phosphatidylethanolamine (dioctadecanoyl, n-C18:0) + 0.0085871 Phosphatidylethanolamine (14-methyl-hexadecanoyl, anteiso-C17) + 0.0085871 Phosphatidylethanolamine (15-methyl-hexadecanoyl, iso-C17) + 0.0085871 Phosphatidylglycerol (dioctadecanoyl, n-C18:0) + 0.0085871 Phosphatidylglycerol (14-methyl-hexadecanoyl, anteiso-C17) + 0.0085871 Phosphatidylglycerol (15-methyl-hexadecanoyl, iso-C17) + 0.17619 L-phenylalanine + 0.0079397 Protoheme + 0.16103 L-proline + Protein biosynthesis + 0.0079397 Putrescine + 0.0079397 Pyridoxal 5-phosphate + 0.0079397 Ubiquinone-8 + 0.0079397 Riboflavin + RNA transcription + 0.21675 L-serine + 0.0079397 Siroheme + 0.0079397 sulfate + 0.0079397 Spermidine + 0.0018061 Stearoyllipoteichoic acid (n=24), linked, unsubstituted + 0.0018061 Stearoyllipoteichoic acid (n=24), linked, N-acetyl-D-glucosamine + 0.0018061 Stearoyllipoteichoic acid (n=24), linked, D-alanine substituted + 0.0018061 Stearoyllipoteichoic acid (n=24), linked, glucose substituted + 0.0018061 minor teichoic acid (acetylgalactosamine glucose phosphate, n=30) + 0.001806 teichuronic acid (GlcA + GalNac, 45 repeating unit) + 0.0079397 5,6,7,8-Tetrahydrofolate + 0.0079397 Thiamine diphosphate + 0.18684 L-threonine + 0.054496 L-tryptophan + 0.11104 L-tyrosine + 0.0018061 Undecaprenyl diphosphate + 0.001806 UDP-D-glucuronate + 0.028225 UTP + 0.30772 L-valine + 0.0079397 Zinc => 0.0072242 Peptidoglycan polymer (n-1 subunits) + 41.257 ADP + 0.0079397 apoprotein + Produced biomass + 0.0079397 Cobinamide + 0.0079397 5,6-Dimethylbenzimidazole + 45.354 H2O + 41.2491 phosphate + 0.1849 Diphosphate  (cytosol)

10. Nitrate reductase (Menaquinol-8) (NO3R2), EC 1.7.99.4
   2 H+ [cytosol] + Menaquinol 8 [cytosol] + Nitrate [cytosol] => H2O [cytosol] + 2 H+ [extracellular space] + Menaquinone 8 [cytosol] + Nitrite [cytosol]
   Genes: 158879.11.2367_3.peg or 158879.11.2368_4.peg or 158879.11.2369_2.peg or 158879.11.2370_1.peg

11. Trimethylamine N-oxide reductase (menaquinol 8) (TMAOR1), EC 1.6.6.9
   H+ + Menaquinol 8 + Trimethylamine N-oxide => H2O + Menaquinone 8 + trimethylamine  (cytosol)

12. NADH dehydrogenase (demethylmenaquinone-8 & 0 protons) (NADH9), EC 1.6.5.3
   2-Demethylmenaquinone 8 + H+ + NADH => 2-Demethylmenaquinol 8 + NAD+  (cytosol)
   Genes: (SA_RS04560 or SA_RS04575) or SA_RS02350

13. Trimethylamine N-oxide reductase (demethylmenaquinol 8) (TMAOR2), EC 1.6.6.9
   2-Demethylmenaquinol 8 + H+ + Trimethylamine N-oxide => 2-Demethylmenaquinone 8 + H2O + trimethylamine  (cytosol)

Genes: SA_RS10975, SA_RS10980, SA_RS10970, SA_RS10960, SA_RS10965, 158879.11.972_10.peg, 158879.11.973_9.peg, 158879.11.974_11.peg, 158879.11.975_12.peg, 158879.11.1001.peg, 158879.11.1002.peg, SA_RS05310, SA_RS04560, SA_RS04575, SA_RS02350, 158879.11.2367_3.peg, 158879.11.2368_4.peg, 158879.11.2369_2.peg, 158879.11.2370_1.peg